A KEGG organism pathway
Organism: Thermus thermophilus HB8 (Prokaryotes > Bacteria > Deinococcota > Thermus)
Derived from the reference map by orthology, which does not show that the pathway is active here.

Reactions
* Succinate + Quinone => Fumarate + Hydroquinone. Quinone + Succinate <=> Hydroquinone + Fumarate (R02164, EC 1.3.5.1). Catalysed by succinate dehydrogenase flavoprotein subunit: TTHA1454; succinate dehydrogenase iron-sulfur subunit: TTHA1453; succinate dehydrogenase cytochrome b subunit: TTHA1456; succinate dehydrogenase membrane anchor subunit: TTHA1455.
* Ubiquinone + NADH + H+ => Ubiquinol + NAD+. Ubiquinone + NADH + H+ + 4 H+ <=> Ubiquinol + NAD+ + 4 H+ (R11945, EC 7.1.1.2). Catalysed by NADH-quinone oxidoreductase subunit A: TTHA0084; NADH-quinone oxidoreductase subunit B: TTHA0085; NADH-quinone oxidoreductase subunit C: TTHA0086; NADH-quinone oxidoreductase subunit D: TTHA0087; NADH-quinone oxidoreductase subunit E: TTHA0088; NADH-quinone oxidoreductase subunit F: TTHA0089; NADH-quinone oxidoreductase subunit G: TTHA0090; NADH-quinone oxidoreductase subunit H: TTHA0091; NADH-quinone oxidoreductase subunit I: TTHA0092; NADH-quinone oxidoreductase subunit J: TTHA0093; NADH-quinone oxidoreductase subunit K: TTHA0094; NADH-quinone oxidoreductase subunit L: TTHA0095; NADH-quinone oxidoreductase subunit M: TTHA0096; NADH-quinone oxidoreductase subunit N: TTHA0097.

Other genes on the map
* TTHA0310: cytochrome c oxidase assembly factor (CtaA) + protoheme IX farnesyltransferase (CtaB) [K02257; EC 2.5.1.141]
* TTHA1135: ba3-type cytochrome c oxidase polypeptide I [K02274; EC 7.1.1.9]
* TTHA0312: cytochrome caa3 oxidase subunit I (polypeptide I + III) [K15408; EC 7.1.1.9]
* TTHA0311: cytochrome caa3 oxidase subunit IIc [K02275; EC 7.1.1.9]
* TTHA1134: ba3-type cytochrome c oxidase polypeptide II [K02275; EC 7.1.1.9]
* TTHA1273: V-type ATP synthase subunit A [K02117; EC 7.1.2.2, 7.2.2.1]
* TTHA1272: V-type ATP synthase subunit B [K02118]
* TTHA1275: V-type ATP synthase subunit [K02119]
* TTHA1271: V-type ATP synthase subunit D [K02120]
* TTHA1276: V-type ATP synthase subunit E [K02121]
* TTHA1274: V-type ATP synthase subunit F [K02122]
* TTHA1279: V-type ATP synthase, subunit (VAPC-THERM) [K02107]
* TTHA1278: V-type ATP synthase subunit I [K02123]
* TTHA1277: V-type ATP synthase, subunit K [K02124]
* TTHA1965: inorganic pyrophosphatase [K01507; EC 3.6.1.1]

This pathway is Oxidative phosphorylation - Thermus thermophilus HB8.
KEGG pathway ttj00190
Class: Metabolism > Energy metabolism

Modules complete in this genome
* NADH:quinone oxidoreductase, prokaryotes (M00144)
* Succinate dehydrogenase, prokaryotes (M00149)
* Cytochrome c oxidase, prokaryotes (M00155)
* V/A-type ATPase, prokaryotes (M00159)
